Transport, Outer Membrane Porin in an organism or community that the file does not name
Subsystem of SRR9205686.asm1 (Gibbons-Lab/2021_microbiome_course_data), a genome-scale metabolic model of an organism or community that the file does not name. It holds 84 reactions and 7 genes.
The model file names no subsystems; reactions are grouped by the subsystem or pathway that their identifiers have in BiGG, VMH, KEGG or MetaCyc, so a group may be only a fragment of its pathway.

- 2',3'-Cyclic AMP [extracellular space] <-> 2',3'-Cyclic AMP [periplasm]. 23cAMP transport via diffusion (extracellular to periplasm), no gene assigned.
- 2',3'-Cyclic CMP [extracellular space] <-> 2',3'-Cyclic CMP [periplasm]. 23cCMP transport via diffusion (extracellular to periplasm), no gene assigned.
- 2',3'-Cyclic GMP [extracellular space] <-> 2',3'-Cyclic GMP [periplasm]. 23cGMP transport via diffusion (extracellular to periplasm), no gene assigned.
- 2',3'-Cyclic UMP [extracellular space] <-> 2',3'-Cyclic UMP [periplasm]. 23cUMP transport via diffusion (extracellular to periplasm), no gene assigned.
- N-Acetyl-D-glucosamine [extracellular space] <-> N-Acetyl-D-glucosamine [periplasm]. N-Acetyl-D-glucosamine transport via diffusion (extracellular to periplasm), no gene assigned.
- 2-Aminoethylphosphonate [extracellular space] <-> 2-Aminoethylphosphonate [periplasm]. AEP transport via diffusion extracellular to periplasm, no gene assigned.
- D-Alanyl-D-alanine [extracellular space] <-> D-Alanyl-D-alanine [periplasm]. D-alanyl-D-alanine (DalaDala) transport via diffusion (extracellular to periplasm), no gene assigned.
- L-Alanine [extracellular space] <-> L-Alanine [periplasm]. L-alanine transport via diffusion (extracellular to periplasm), no gene assigned.
- L-Arabinose [extracellular space] <-> L-Arabinose [periplasm]. L-arabinose transport via diffusion (extracellular to periplasm), no gene assigned.
- L-Arginine [extracellular space] <-> L-Arginine [periplasm]. L-arginine transport via diffusion (extracellular to periplasm), no gene assigned.
- L-Asparagine [extracellular space] <-> L-Asparagine [periplasm]. L-asparagine transport via diffusion (extracellular to periplasm), no gene assigned.
- Butyrate (n-C4:0) [extracellular space] <-> Butyrate (n-C4:0) [periplasm]. Butyrate transport via diffusion (extracellular to periplasm), no gene assigned.
- Cadmium [extracellular space] <-> Cadmium [periplasm]. Cadmium (Cd+2) transport via diffusion (extracellular to periplasm), no gene assigned.
- Choline [extracellular space] <-> Choline [periplasm]. Choline transport via diffusion (extracellular to periplasm), no gene assigned.
- Cellobiose [extracellular space] <-> Cellobiose [periplasm]. Cellobiose transport transport via diffusion extracellular to periplasm, no gene assigned.
- Chloride [extracellular space] <-> Chloride [periplasm]. Chloride (Cl-1) transport via diffusion (extracellular to periplasm), no gene assigned.
- Chloramphenicol [extracellular space] <-> Chloramphenicol [periplasm]. Chloramphenicol transport via diffusion (extracellular to periplasm), no gene assigned.
- CO2 [extracellular space] <-> CO2 [periplasm]. CO2 transport via diffusion (extracellular to periplasm), spontaneous (no gene).
- L-Carnitine [extracellular space] <-> L-Carnitine [periplasm]. L-carnitine transport via diffusion (extracellular to periplasm), no gene assigned.
- D Arabinose [extracellular space] <-> D Arabinose [periplasm]. D-arabinose transport via diffusion (extracellular to periplasm), no gene assigned.
- Decanoate (n-C10:0) [extracellular space] <-> Decanoate (n-C10:0) [periplasm]. Decanoate transport via diffusion (extracellular to periplasm), no gene assigned.
- Deoxyguanosine [extracellular space] <-> Deoxyguanosine [periplasm]. Deoxyguanosine transport via diffusion (extracellular to periplasm), no gene assigned.
- Deoxyinosine [extracellular space] <-> Deoxyinosine [periplasm]. Deoxyinosine transport via diffusion (extracellular to periplasm), no gene assigned.
- Doxorubicin [extracellular space] <-> Doxorubicin [periplasm]. Doxorubicin transport via diffusion (extracellular to periplasm), no gene assigned.
- Deoxyribose [extracellular space] <-> Deoxyribose [periplasm]. Deoxyribose transport via diffusion extracellular to periplasm, no gene assigned.
- D-Lactate [extracellular space] <-> D-Lactate [periplasm]. D-lactate transport via diffusion (extracellular to periplasm), no gene assigned.
- Fe2+ [extracellular space] <-> Fe2+ [periplasm]. Iron (II) transport via diffusion (extracellular to periplasm), encoded by k141_44_83.
- D-Fructose [extracellular space] <-> D-Fructose [periplasm]. D-fructose transport via diffusion (extracellular to periplasm), no gene assigned.
- L-Fucose [extracellular space] <-> L-Fucose [periplasm]. L-fucose transport via diffusion (extracellular to periplasm), no gene assigned.
- Fusidic acid [extracellular space] <-> Fusidic acid [periplasm]. Fusidic acid transport via diffusion (extracellular to periplasm), no gene assigned.
- D-Glucose 1-phosphate [extracellular space] <-> D-Glucose 1-phosphate [periplasm]. D-glucose 1-phosphate transport via diffusion, no gene assigned.
- Sn-Glycero-3-phosphoethanolamine [extracellular space] <-> Sn-Glycero-3-phosphoethanolamine [periplasm]. Glycero-3-phosphoethanolamine transport via diffusion (extracellular to periplasm), no gene assigned.
- Beta D-Galactose [extracellular space] <-> Beta D-Galactose [periplasm]. Beta D-galactose transport via diffusion (extracellular to periplasm), no gene assigned.
- D-Galactarate [extracellular space] <-> D-Galactarate [periplasm]. D-galactarte transport via diffusion (extracellular to periplasm), no gene assigned.
- Galactitol [extracellular space] <-> Galactitol [periplasm]. Galactitol transport via diffusion (extracellular to periplasm), no gene assigned.
- D-Glucuronate [extracellular space] <-> D-Glucuronate [periplasm]. D-glucuronat transport via diffusion (extracellular to periplasm), no gene assigned.
- L-Glutamine [extracellular space] <-> L-Glutamine [periplasm]. L-glutamine transport via diffusion (extracellular to periplasm), no gene assigned.
- L-Glutamate [extracellular space] <-> L-Glutamate [periplasm]. L-glutamate transport via diffusion (extracellular to periplasm), no gene assigned.
- Glycine betaine [extracellular space] <-> Glycine betaine [periplasm]. Glycine betaine transport via diffusion (extracellular to periplasm), no gene assigned.
- Glycerol 2-phosphate [extracellular space] <-> Glycerol 2-phosphate [periplasm]. Glycerol-2-phosphate transport via diffusion (extracellular to periplasm), no gene assigned.
- Glycolate [extracellular space] <-> Glycolate [periplasm]. Glycolate transport via diffusion (extracellular to periplasm), no gene assigned.
- Reduced glutathione [extracellular space] <-> Reduced glutathione [periplasm]. Glutathione transport via diffusion (extracellular to periplasm), no gene assigned.
- Hydrogen peroxide [extracellular space] <-> Hydrogen peroxide [periplasm]. Hydrogen peroxide transport via diffusion (external), spontaneous (no gene).
- H2O [extracellular space] <-> H2O [periplasm]. H2O transport via diffusion (extracellular to periplasm), encoded by k141_24_45 (can also be spontaneous).
- Hydrogen [extracellular space] <-> Hydrogen [periplasm]. Hydrogen transport via diffusion (extracellular to periplasm), encoded by k141_63_39 and k141_63_40 and k141_63_41.
- L-Histidine [extracellular space] <-> L-Histidine [periplasm]. L-histidine transport via diffusion (extracellular to periplasm), no gene assigned.
- Hexanoate (n-C6:0) [extracellular space] <-> Hexanoate (n-C6:0) [periplasm]. Hexanoate transport via diffusion (extracellular to periplasm), no gene assigned.
- L-Isoleucine [extracellular space] <-> L-Isoleucine [periplasm]. L-isoleucine transport via diffusion (extracellular to periplasm), no gene assigned.
- Indole [extracellular space] <-> Indole [periplasm]. Indole transport via diffusion (extracellular to periplasm), no gene assigned.
- L-alanine-L-glutamate [extracellular space] <-> L-alanine-L-glutamate [periplasm]. L-alanyl-L-glutamate transport via diffusion (extracellular to periplasm), no gene assigned.
- Lactose [extracellular space] <-> Lactose [periplasm]. Lactose transport via diffusion (extracellular to periplasm), no gene assigned.
- L-Lyxose [extracellular space] <-> L-Lyxose [periplasm]. L-Lyxose transport via diffusion (extracellular to periplasm), no gene assigned.
- L-Lactate [extracellular space] <-> L-Lactate [periplasm]. L-lactate transport via diffusion (extracellular to periplasm), no gene assigned.
- 2(alpha-D-Mannosyl)-D-glycerate [extracellular space] <-> 2(alpha-D-Mannosyl)-D-glycerate [periplasm]. 2-O-alpha-mannosyl-D-glycerate transport via diffusion (extracellular to periplasm), no gene assigned.
- D-Mannose [extracellular space] <-> D-Mannose [periplasm]. D-mannose transport via diffusion (extracellular to periplasm), no gene assigned.
- Methanol [extracellular space] <-> Methanol [periplasm]. Methanol transport via diffusion (extracellular to periplasm), spontaneous (no gene).
- L-Methionine [extracellular space] <-> L-Methionine [periplasm]. L-methionine transport via diffusion (extracellular to periplasm), no gene assigned.
- Magnesium [extracellular space] <-> Magnesium [periplasm]. Magnesium (Mg+2) transport via diffusion (extracellular to periplasm), encoded by k141_77_148.
- Ammonium [extracellular space] <-> Ammonium [periplasm]. Ammonia transport via diffusion (extracellular to periplasm), spontaneous (no gene).
- NMN [extracellular space] <-> NMN [periplasm]. NMN transport via diffusion (extracellular to periplasm), no gene assigned.
- Nitrite [extracellular space] <-> Nitrite [periplasm]. Nitrite transport via diffusion (extracellular to periplasm), no gene assigned.
- O2 [extracellular space] <-> O2 [periplasm]. Oxygen transport via diffusion (extracellular to periplasm), spontaneous (no gene).
- Octanoate (n-C8:0) [extracellular space] <-> Octanoate (n-C8:0) [periplasm]. Octanoate transport via diffusion (extracellular to periplasm), no gene assigned.
- Phenethylamine [extracellular space] <-> Phenethylamine [periplasm]. Phenethylamine transport via diffusion (extracellular to periplasm), no gene assigned.
- L-Prolinylglycine [extracellular space] <-> L-Prolinylglycine [periplasm]. L-Prolinylglycine transport via diffusion (extracellular to periplasm), no gene assigned.
- L-Proline [extracellular space] <-> L-Proline [periplasm]. L-proline transport via diffusion (extracellular to periplasm), no gene assigned.
- O-Phospho-L-serine [extracellular space] <-> O-Phospho-L-serine [periplasm]. Phospho-L-serine transport via diffusion (extracellular to periplasm), no gene assigned.
- Putrescine [extracellular space] <-> Putrescine [periplasm]. Putrescine transport via diffusion (extracellular to periplasm), no gene assigned.
- Alpha-D-Ribose 5-phosphate [extracellular space] <-> Alpha-D-Ribose 5-phosphate [periplasm]. Ribose 5-phosphate transport via diffusion (extracellular to periplasm), no gene assigned.
- Raffinose [extracellular space] <-> Raffinose [periplasm]. Raffinose transport transport via diffusion extracellular to periplasm, no gene assigned.
- L-Rhamnose [extracellular space] <-> L-Rhamnose [periplasm]. L-rhamnose transport via diffusion (extracellular to periplasm), no gene assigned.
- Selenate [extracellular space] <-> Selenate [periplasm]. Selenate transport via diffusion (extracellular to periplasm), no gene assigned.
- Selenite [extracellular space] <-> Selenite [periplasm]. Selenite transport via diffusion (extracellular to periplasm), no gene assigned.
- Sulfate [extracellular space] <-> Sulfate [periplasm]. Sulfate transport via diffusion (extracellular to periplasm), encoded by k141_8_19.
- Spermidine [extracellular space] <-> Spermidine [periplasm]. Spermidine transport via diffusion (extracellular to periplasm), no gene assigned.
- Sucrose [extracellular space] <-> Sucrose [periplasm]. Sucrose transport transport via diffusion (extracellular to periplasm), no gene assigned.
- Thymidine [extracellular space] <-> Thymidine [periplasm]. Thymidine transport via diffusion (extracellular to periplasm), no gene assigned.
- L-Threonine O-3-phosphate [extracellular space] <-> L-Threonine O-3-phosphate [periplasm]. Phospho-L-threonine transport via diffusion (extracellular to periplasm), no gene assigned.
- Trehalose [extracellular space] <-> Trehalose [periplasm]. Trehalose transport via diffusion (extracellular to periplasm), no gene assigned.
- Tetracycline [extracellular space] <-> Tetracycline [periplasm]. Tetracycline transport via diffusion (extracellular to periplasm), no gene assigned.
- UMP [extracellular space] <-> UMP [periplasm]. UMP transport via diffusion (extracellular to periplasm), no gene assigned.
- L-Valine [extracellular space] <-> L-Valine [periplasm]. L-valine transport via diffusion (extracellular to periplasm), no gene assigned.
- Xanthosine [extracellular space] <-> Xanthosine [periplasm]. Xanthosine transport via diffusion (extracellular to periplasm), no gene assigned.
- D-Xylose [extracellular space] <-> D-Xylose [periplasm]. D-xylose transport via diffusion (extracellular to periplasm), no gene assigned.